Organism: Escherichia coli str. K-12 substr. DH10B
Category: Metabolite Pathway / Metabolic

Summary:
Phospholipids are membrane components in E. coli. The major phospholipids of E. coli are phosphatidylethanolamine, phosphatidylglycerol, and cardiolipin. All phospholipids contain sn-glycerol-3-phosphate esterified with fatty acids at the sn-1 and sn-2 positions. The reaction starts from a glycerone phosphate (dihydroxyacetone phosphate) produced in glycolysis. The glycerone phosphate is transformed into an sn-glycerol 3-phosphate (glycerol 3 phosphate) by NADPH-driven glycerol-3-phosphate dehydrogenase. sn-Glycerol 3-phosphate is transformed to a 1-acyl-sn-glycerol 3-phosphate (lysophosphatidic acid). This can be achieved by an sn-glycerol-3-phosphate acyltransferase that interacts either with a long-chain acyl-CoA or with an acyl-[acp]. The 1-acyl-sn-glycerol 3-phosphate is transformed into a 1,2-diacyl-sn-glycerol 3-phosphate (phosphatidic acid) through a 1-acylglycerol-3-phosphate O-acyltransferase. This compound is then converted into a CPD-diacylglycerol through a CTP phosphatidate cytididyltransferase. CPD-diacylglycerol can be transformed either into an L-1-phosphatidylserine or an L-1-phosphatidylglycerol-phosphate through a phosphatidylserine synthase or a phosphatidylglycerophosphate synthase, respectively. The L-1-phosphatidylserine transforms into L-1-phosphatidylethanolamine through a phosphatidylserine decarboxylase. On the other hand, L-1-phosphatidylglycerol-phosphate gets transformed into an L-1-phosphatidyl-glycerol through a phosphatidylglycerophosphatase. These 2 products combine to produce a cardiolipin and an ethanolamine. The L-1 phosphatidyl-glycerol can also interact with cardiolipin synthase resulting in a glycerol and a cardiolipin.

References:
PMID 8041620, PMID 9278503, PMID 16738553, PMID 10074094, PMID 6251087, PMID 6997313, PMID 1557036, PMID 2995358, PMID 2002065, PMID 9205837, PMID 3042771, PMID 7610040, PMID 3003065, PMID 8195097, PMID 9097040, PMID 2846511, PMID 8940025

Pathway: Phospholipid Biosynthesis CL(14:0/12:0/14:0/12:0) (SMP0580324)